Cardiolipin Biosynthesis CL(i-12:0/i-15:0/17:0/i-20:0) (PW536087)

Organism: Mus musculus
Category: Metabolic
Propagated by homology from PW412403

Summary:
Cardiolipin (CL) is an important component of the inner mitochondrial membrane where it constitutes about 20% of the total lipid composition. It is essential for the optimal function of numerous enzymes that are involved in mitochondrial energy metabolism (Wikipedia). Cardiolipin biosynthesis occurs mainly in the mitochondria, but there also exists an alternative synthesis route for CDP-diacylglycerol that takes place in the endoplasmic reticulum. This second route may supplement this pathway. All membrane-localized enzymes are coloured dark green in the image. First, dihydroxyacetone phosphate (or glycerone phosphate) from glycolysis is used by the cytosolic enzyme glycerol-3-phosphate dehydrogenase [NAD(+)] to synthesize sn-glycerol 3-phosphate. Second, the mitochondrial outer membrane enzyme glycerol-3-phosphate acyltransferase esterifies an acyl-group to the sn-1 position of sn-glycerol 3-phosphate to form 1-acyl-sn-glycerol 3-phosphate (lysophosphatidic acid or LPA). Third, the enzyme 1-acyl-sn-glycerol-3-phosphate acyltransferase converts LPA into phosphatidic acid (PA or 1,2-diacyl-sn-glycerol 3-phosphate) by esterifying an acyl-group to the sn-2 position of the glycerol backbone. PA is then transferred to the inner mitochondrial membrane to continue cardiolipin synthesis. Fourth, magnesium-dependent phosphatidate cytidylyltransferase catalyzes the conversion of PA into CDP-diacylglycerol. Fifth, CDP-diacylglycerol--glycerol-3-phosphate 3-phosphatidyltransferase synthesizes phosphatidylglycerophosphate (PGP). Sixth, phosphatidylglycerophosphatase and protein-tyrosine phosphatase dephosphorylates PGP to form phosphatidylglycerol (PG). Last, cardiolipin synthase catalyzes the synthesis of cardiolipin by transferring a phosphatidyl group from a second CDP-diacylglycerol to PG. It requires a divalent metal cation cofactor.

Reactions among these elements:
1. Dihydroxyacetone phosphate + NADH => Glycerol 3-phosphate + NAD; enzyme: Glycerol-3-phosphate dehydrogenase [NAD(+)], cytoplasmic (Gpd1)
2. Isododecanoyl-CoA + Glycerol 3-phosphate => Coenzyme A + LysoPA(i-12:0/0:0); enzyme: Glycerol-3-phosphate acyltransferase
3. LysoPA(i-12:0/0:0) + Isopentadecanoyl-CoA => PA(i-12:0/i-15:0) + Coenzyme A; enzyme: 1-Acyl-sn-glycerol-3-phosphate acyltransferase epsilon
4. Cytidine triphosphate + PA(i-12:0/i-15:0) => Pyrophosphate + CDP-DG(i-12:0/i-15:0); enzyme: Phosphatidate cytidylyltransferase 2
5. CDP-DG(i-12:0/i-15:0) + Glycerol 3-phosphate => PGP(i-12:0/i-15:0) + Cytidine monophosphate; enzyme: CDP-diacylglycerol--glycerol-3-phosphate 3-phosphatidyltransferase, mitochondrial

Proteins:
Glycerol-3-phosphate dehydrogenase [NAD(+)], cytoplasmic (Gpd1, P13707); Glycerol-3-phosphate dehydrogenase [NAD(+)], cytoplasmic (Gpd1, Q5DTS5); 1-Acyl-sn-glycerol-3-phosphate acyltransferase epsilon (Agpat5, Q9D1E8); 1-acyl-sn-glycerol-3-phosphate acyltransferase epsilon (Agpat5, Q8CGN6); Phosphatidate cytidylyltransferase 2 (Cds2, Q99L43); Phosphatidate cytidylyltransferase 2 (Cds2, Q6NSU1); CDP-diacylglycerol--glycerol-3-phosphate 3-phosphatidyltransferase, mitochondrial (Pgs1, Q8BHF7); CDP-diacylglycerol--glycerol-3-phosphate 3-phosphatidyltransferase, mitochondrial (Pgs1, Q8R4R7); Phosphatidylglycerophosphatase and protein-tyrosine phosphatase 1 (Ptpmt1, Q66GT5); Phosphatidylglycerophosphatase and protein-tyrosine phosphatase 1 (Ptpmt1, Q9D622); Glycerol-3-phosphate acyltransferase; Cardiolipin synthase

Genes in the diagram:
Gpam, Crls1

Metabolites:
CDP-DG(i-12:0/i-15:0); Coenzyme A; Cytidine monophosphate; Cytidine triphosphate; Dihydroxyacetone phosphate; Glycerol 3-phosphate; Hydrogen Ion; Isododecanoyl-CoA; Isopentadecanoyl-CoA; LysoPA(i-12:0/0:0); NAD; NADH; PA(i-12:0/i-15:0); PG(16:0/16:0); PGP(i-12:0/i-15:0); Phosphate; Pyrophosphate; Water